Riboflavin metabolism in Legionella pneumophila serogroup 1 (strain 2300/99 Alcoy)
Subsystem of Path2Models BMID000000141414, a genome-scale metabolic model of Legionella pneumophila serogroup 1 (strain 2300/99 Alcoy). It holds 11 reactions and 12 genes.
The model assigns no subsystems; reactions are grouped by the KEGG pathway of their KEGG reaction, so a group may be only a fragment of its pathway. Arrows are two-way because the pipeline did not curate directions.

- H(+) + ATP + flavin mononucleotide ⇌ diphosphate(3-) + FAD in the intracellular. ATP:FMN adenylyltransferase (EC 2.7.7.2), encoded by lpa_01410 or MetaCyc_GHRR_1042_MONOMER.
- 3 H2O + GTP ⇌ 2 H(+) + diphosphate(3-) + formate + 2,5-diamino-4-hydroxy-6-(5-phosphonatoribosylamino)pyrimidine(3-) in the intracellular. GTP 7,8-8,9-dihydrolase (diphosphate-forming) (EC 3.5.4.25), encoded by lpa_01835 or MetaCyc_GHRR_2375_MONOMER.
- H(+) + H2O + 2,5-diamino-4-hydroxy-6-(5-phosphonatoribosylamino)pyrimidine(3-) ⇌ NH4(+) + 5-amino-6-(5-phospho-D-ribosylamino)uracil in the intracellular. 2,5-Diamino-6-hydroxy-4-(5-phosphoribosylamino)-pyrimidine 2-aminohydrolase (EC 3.5.4.26), encoded by lpa_01832 or MetaCyc_GHRR_1333_MONOMER.
- H(+) + 5-amino-6-(5-phospho-D-ribosylamino)uracil + NADPH ⇌ 5-amino-6-(5-phospho-D-ribitylamino)uracil + NADP(+) in the intracellular. 5-amino-6-(5-phosphoribitylamino)uracil:NADP+ 1'-oxidoreductase (EC 1.1.1.193), encoded by lpa_01832 or MetaCyc_GHRR_1333_MONOMER.
- 5-amino-6-(D-ribitylamino)uracil + phosphate ⇌ 5-amino-6-(5-phospho-D-ribitylamino)uracil + H2O in the intracellular. R07280 (EC 3.1.3.-), no gene assigned.
- H(+) + 1-deoxy-L-glycero-tetrulose 4-phosphate + formate ⇌ D-ribulose 5-phosphate(2-) in the intracellular. D-ribulose 5-phosphate formate-lyase (L-3,4-dihydroxybutan-2-one 4-phosphate-forming) (EC 4.1.99.12), encoded by lpa_01835 or MetaCyc_GHRR_1335_MONOMER.
- H2O + flavin mononucleotide ⇌ riboflavin + phosphate in the intracellular. riboflavin-5-phosphate phosphohydrolase (acid optimum) (EC 3.1.3.-, 3.1.3.2), encoded by lpa_01742.
- H(+) + flavin mononucleotide + ADP ⇌ riboflavin + ATP in the intracellular. ATP:riboflavin 5'-phosphotransferase (EC 2.7.1.26), encoded by lpa_01410 or MetaCyc_GHRR_1042_MONOMER.
- H(+) + riboflavin + 5-amino-6-(D-ribitylamino)uracil ⇌ H(+) + 2 6,7-dimethyl-8-(1-D-ribityl)lumazine in the intracellular. 6,7-Dimethyl-8-(1-D-ribityl)lumazine:6,7-dimethyl-8-(1-D-ribityl)lumazine 2,3-butanediyltransferase (EC 2.5.1.9), encoded by lpa_01833 or MetaCyc_GHRR_1336_MONOMER or MetaCyc_GHRR_1334_MONOMER.
- H(+) + 6,7-dimethyl-8-(1-D-ribityl)lumazine + 2 H2O + phosphate ⇌ H(+) + 1-deoxy-L-glycero-tetrulose 4-phosphate + 5-amino-6-(D-ribitylamino)uracil in the intracellular. 5-amino-6-(D-ribitylamino)uracil butanedionetransferase (EC 2.5.1.78, 2.5.1.9), encoded by lpa_01836 or MetaCyc_GHRR_1336_MONOMER.
- H(+) + CDP + flavin mononucleotide ⇌ riboflavin + CTP(3-) in the intracellular. CTP:riboflavin 5'-phosphotransferase (EC 2.7.1.161), encoded by lpa_01410.

Genes: lpa_01835, MetaCyc_GHRR_1335_MONOMER, lpa_01410, MetaCyc_GHRR_1042_MONOMER, lpa_01742, MetaCyc_GHRR_2375_MONOMER, lpa_01832, MetaCyc_GHRR_1333_MONOMER, lpa_01836, MetaCyc_GHRR_1336_MONOMER, lpa_01833, MetaCyc_GHRR_1334_MONOMER